# De Novo Triacylglycerol Biosynthesis TG(15:0/18:4(6Z,9Z,12Z,15Z)/14:1(9Z)) (SMP0151708)

Organism: Bos taurus
Category: Metabolite Pathway / Metabolic
Propagated by homology from SMP0017490

## Description
A triglyceride (TG, triacylglycerol, TAG, or triacylglyceride) is an ester derived from glycerol and three fatty acids. Triglycerides are the main constituents of body fat in humans and other animals, as well as vegetable fat. They are also present in the blood to enable the bidirectional transference of adipose fat and blood glucose from the liver, and are a major component of human skin oils. (Wikipedia) De novo biosynthesis of triglycerides is also known as the phosphatidic acid pathway, and it is mainly associated with the liver and adipose tissue. All membrane-localized enzymes are coloured dark green in the image. First, dihydroxyacetone phosphate (or glycerone phosphate) from glycolysis is used by the cytosolic enzyme glycerol-3-phosphate dehydrogenase [NAD(+)] to synthesize sn-glycerol 3-phosphate. Second, the mitochondrial outer membrane enzyme glycerol-3-phosphate acyltransferase esterifies an acyl-group to the sn-1 position of sn-glycerol 3-phosphate to form 1-acyl-sn-glycerol 3-phosphate (lysophosphatidic acid or LPA). The next three steps are localized to the endoplasmic reticulum membrane. The enzyme 1-acyl-sn-glycerol-3-phosphate acyltransferase converts LPA into phosphatidic acid (1,2-diacyl-sn-glycerol 3-phosphate) by esterifying an acyl-group to the sn-2 position of the glycerol backbone. Next, magnesium-dependent phosphatidate phosphatase catalyzes the conversion of phosphatidic acid into diacylglycerol. Last, the enzyme diacylglycerol O-acyltransferase synthesizes triacylglycerol from diacylglycerol and a fatty acyl-CoA.

## Reactions among these elements
1. Dihydroxyacetone phosphate + NADH => Glycerol 3-phosphate + NAD; catalyst: Glycerol-3-phosphate dehydrogenase [NAD(+)], cytoplasmic (GPD1)
2. Pentadecanoyl-CoA + Glycerol 3-phosphate => Coenzyme A + LysoPA(15:0/0:0); catalyst: Glycerol-3-phosphate acyltransferase (GNPAT), glycerol-3-phosphate acyltransferase
3. LysoPA(15:0/0:0) + Stearidonoyl-CoA => Coenzyme A + PA(15:0/18:4(6Z,9Z,12Z,15Z)); catalyst: 1-Acyl-sn-glycerol-3-phosphate acyltransferase (AGPAT1)
4. PA(15:0/18:4(6Z,9Z,12Z,15Z)) + Water => DG(15:0/18:4(6Z,9Z,12Z,15Z)/0:0) + Phosphate; catalyst: Phosphatidate phosphatase
5. DG(15:0/18:4(6Z,9Z,12Z,15Z)/0:0) + Myristoleoyl-CoA => TG(15:0/18:4(6Z,9Z,12Z,15Z)/14:1(9Z)) + Coenzyme A; catalyst: Diacylglycerol O-acyltransferase

## Proteins
Glycerol-3-phosphate dehydrogenase [NAD(+)], cytoplasmic (GPD1, Q5EA88)

## Metabolites
Coenzyme A; DG(15:0/18:4(6Z,9Z,12Z,15Z)/0:0); Dihydroxyacetone phosphate; Glycerol 3-phosphate; Hydrogen Ion; LysoPA(15:0/0:0); Myristoleoyl-CoA; NAD; NADH; PA(15:0/18:4(6Z,9Z,12Z,15Z)); Pentadecanoyl-CoA; Phosphate; Stearidonoyl-CoA; TG(15:0/18:4(6Z,9Z,12Z,15Z)/14:1(9Z)); Water

## References
PMID 16305752, PMID 16276094, PMID 11860120, PMID 19393038, PMID 11827942, PMID 12077321